blankName (saracardoso/Metabolic_Models): Starch and sucrose metabolism
Organism: Homo sapiens
38 reactions and 31 genes.

- H2O + 2 NAD+ + UDP-glucose → 3 H+ + 2 NADH + UDP-glucuronate in the cytosol. MAR04122 (EC 1.1.1.22), encoded by UGDH. PMID 9737970, 9850599.
- H2O + trehalose → 2 glucose in the extracellular. MAR04837 (EC 3.2.1.28), encoded by TREH or PGGHG. PMID 5125320, 8222277, 8773341, 9427547. Closed in the default model.
- UDP-glucose → H+ + UDP + glycogen in the cytosol. MAR09727 (EC 2.4.1.11), encoded by GYS1 or GYS2 or PPP1R3C or PPP1R3B.
- H2O + maltodecaose → fructose + maltononaose in the cytosol. MAR08568 (EC 3.2.1.1), encoded by LYZL1 or AMY1B or AMY1C or AMY1A or AMY2B or AMY2A. Closed in the default model.
- 2 H2O + maltononaose → 2 fructose + maltoheptaose in the cytosol. MAR08570 (EC 3.2.1.1), encoded by LYZL1 or AMY1B or AMY1C or AMY1A or AMY2B or AMY2A. Closed in the default model.
- H2O + maltoheptaose → fructose + maltohexaose in the cytosol. MAR08572 (EC 3.2.1.1), encoded by LYZL1 or AMY1B or AMY1C or AMY1A or AMY2B or AMY2A. Closed in the default model.
- H2O + maltohexaose → fructose + maltopentaose in the cytosol. MAR08574 (EC 3.2.1.1), encoded by LYZL1 or AMY1B or AMY1C or AMY1A or AMY2B or AMY2A. Closed in the default model.
- H2O + maltopentaose → fructose + maltotetraose in the cytosol. MAR08576 (EC 3.2.1.1), encoded by LYZL1 or AMY1B or AMY1C or AMY1A or AMY2B or AMY2A. Closed in the default model.
- H2O + maltotetraose → fructose + maltotriose in the cytosol. MAR08578 (EC 3.2.1.1), encoded by LYZL1 or AMY1B or AMY1C or AMY1A or AMY2B or AMY2A.
- H2O + maltotriose → glucose + maltose in the cytosol. MAR08591 (EC 3.2.1.20), encoded by GANC or MGAM.
- H2O + maltose → 2 fructose in the cytosol. MAR08582 (EC 3.2.1.1), encoded by LYZL1 or AMY1B or AMY1C or AMY1A or AMY2B or AMY2A. Closed in the default model.
- H2O + maltose → 2 glucose in the cytosol. MAR08587 (EC 3.2.1.20), encoded by GANC or MGAM. Closed in the default model.
- H2O + maltotriose → fructose + maltose in the cytosol. MAR08580 (EC 3.2.1.1), encoded by LYZL1 or AMY1B or AMY1C or AMY1A or AMY2B or AMY2A. Closed in the default model.
- H2O + maltodecaose → glucose + maltononaose in the extracellular. MAR08569 (EC 3.2.1.1), encoded by LYZL1 or AMY1B or AMY1C or AMY1A or AMY2B or AMY2A. Closed in the default model.
- 2 H2O + maltononaose → 2 glucose + maltoheptaose in the extracellular. MAR08571 (EC 3.2.1.1), encoded by LYZL1 or AMY1B or AMY1C or AMY1A or AMY2B or AMY2A. Closed in the default model.
- H2O + maltoheptaose → glucose + maltohexaose in the extracellular. MAR08573 (EC 3.2.1.1), encoded by LYZL1 or AMY1B or AMY1C or AMY1A or AMY2B or AMY2A. Closed in the default model.
- H2O + maltohexaose → glucose + maltopentaose in the extracellular. MAR08575 (EC 3.2.1.1), encoded by LYZL1 or AMY1B or AMY1C or AMY1A or AMY2B or AMY2A. Closed in the default model.
- H2O + maltopentaose → glucose + maltotetraose in the extracellular. MAR08577 (EC 3.2.1.1), encoded by LYZL1 or AMY1B or AMY1C or AMY1A or AMY2B or AMY2A. Closed in the default model.
- H2O + maltotetraose → glucose + maltotriose in the extracellular. MAR08579 (EC 3.2.1.1), encoded by LYZL1 or AMY1B or AMY1C or AMY1A or AMY2B or AMY2A. Closed in the default model.
- H2O + maltotriose → glucose + maltose in the extracellular. MAR08581 (EC 3.2.1.1), encoded by LYZL1 or AMY1B or AMY1C or AMY1A or AMY2B or AMY2A. Closed in the default model.
- H2O + maltose → 2 glucose in the extracellular. MAR03989 (EC 3.2.1.20), encoded by CAPN3 or GAA or GANC or MGAM. PMID 1885588, 2141837, 3128290, 6362728, 7358666. Closed in the default model.
- H2O + maltotriose → glucose + maltose in the lysosome. MAR08592 (EC 3.2.1.20), encoded by GAA. Closed in the default model.
- H2O + maltose → 2 glucose in the lysosome. MAR08589 (EC 3.2.1.20), encoded by GAA. Closed in the default model.
- 8 H2O + starch structure 1 → 8 glucose + starch structure 2 in the extracellular. MAR08583 (EC 3.2.1.3), encoded by MGAM. Closed in the default model.
- H2O + starch structure 2 → glucose + maltose in the extracellular. MAR08584 (EC 3.2.1.10), encoded by SI. Closed in the default model.
- 8 H2O + glycogenin G4G7 → 8 glucose + Glycogen, Structure 4 (Glycogenin-1,6-{2[1,4-Glc], [1,4-Glc]}) in the extracellular. Alpha-Amylase, Extracellular (Glygn2 -> Glygn4) (EC 3.2.1.1), encoded by (SLC7A9 and SLC3A1) or SLC3A2 or AMY1B or AMY1C or AMY1A or AMY2B or AMY2A. Closed in the default model.
- H2O + Glycogen, Structure 4 (Glycogenin-1,6-{2[1,4-Glc], [1,4-Glc]}) → glucose + Glycogen, Structure 5 (Glycogenin-2[1,4-Glc]) in the extracellular. Oligo-1, 6-Glucosidase (Glygn4 -> Glygn5), Extracellular (EC 3.2.1.10), encoded by SI. Closed in the default model.
- H2O + trehalose → 2 glucose in the cytosol. Alpha, Alpha-Trehalase (EC 3.2.1.28), encoded by TREH or PGGHG. Closed in the default model.
- H2O + UDP-glucose → 2 H+ + UMP + glucose-1-phosphate in the extracellular. UDPglucose Pyrophosphohydrolase (EC 3.6.1.45), encoded by ENPP3 or ENPP1. PMID 11579996, 11946484, 12429023, 12846830, 1315502, 2822037, 2848456, 3001038, 4403504, 7532398, 7860751, 8001561.
- glycogenin + 8 UDP-glucose → glycogenin G8 + 8 H+ + 8 UDP in the cytosol. MAR05395 (EC 2.4.1.186), encoded by GYG2 or GYG1. PMID 12133002, 4475632, 5810070.
- glycogenin G8 + 3 UDP-glucose → glycogenin G11 + 3 H+ + 3 UDP in the cytosol. MAR05396 (EC 2.4.1.11), encoded by GYG2 or GYS1 or GYS2 or GYG1. PMID 12133002, 4475632, 5810070.
- glycogenin G11 → glycogenin G4G7 in the cytosol. MAR05397 (EC 2.4.1.18), encoded by GBE1. PMID 12133002, 4475632, 5810070.
- glycogenin G4G7 + 3 Pi → 3 glucose-1-phosphate + glycogenin G4G4 in the cytosol. MAR05398 (EC 2.4.1.1), encoded by PYGM or PYGL or PYGB. PMID 12133002, 4475632, 5810070.
- 1,3-bisphospho-D-glycerate + glucose-1-phosphate → 3-phospho-D-glycerate + glucose-1,6-bisphosphate in the cytosol. MAR08585 (EC 2.7.1.106), encoded by PGM2L1.
- glycogenin G4G4 → glycogenin G7G1 in the cytosol. MAR05399 (EC 2.4.1.25), encoded by AGL. PMID 12133002, 4475632, 5810070.
- glycogenin G7G1 + H2O → glucose + glycogenin G7 in the cytosol. MAR05400 (EC 3.2.1.33), encoded by AGL. PMID 12133002, 4475632, 5810070.
- glycogenin G7 + 7 Pi → 7 glucose-1-phosphate + glycogenin in the cytosol. MAR05401 (EC 2.4.1.1), encoded by PYGM or PYGL or PYGB. PMID 12133002, 4475632, 5810070.
- glycogenin G4G4 + H2O → glucose + glycogenin G7 in the cytosol. Glycogen Debranching Enzyme (EC 3.2.1.33), encoded by AGL. PMID 1374391.

Genes: CAPN3, GAA, GANC, MGAM, UGDH, TREH, PGGHG, GYG2, GYG1, GYS1, GYS2, PPP1R3C, PPP1R3B, GBE1, PYGM, PYGL, PYGB, AGL, LYZL1, AMY1B, AMY1C, AMY1A, AMY2B, AMY2A, SI, PGM2L1, SLC7A9, SLC3A1, SLC3A2, ENPP3, ENPP1